Gut microbiome atlas model msp_0139: Pentose phosphate pathway
Organism: Coprobacter fastidiosus (metagenomic species pangenome msp_0139)
16 reactions.
The model file names no subsystems; reactions are grouped by the subsystem or pathway that their identifiers have in BiGG, VMH, KEGG or MetaCyc, so a group may be only a fragment of its pathway.

- ATP + D-Ribose → ADP + ribose-5-phosphate in the cytosol. ATP:D-ribose 5-phosphotransferase (EC 2.7.1.15), no gene assigned.
- ATP + ribose-5-phosphate → AMP + PRPP in the cytosol. ATP:D-ribose-5-phosphate pyrophosphotransferase (EC 2.7.6.1), no gene assigned.
- ribose-5-phosphate ⇌ D-Ribulose5-phosphate in the cytosol. D-Ribose-5-phosphate ketol-isomerase (EC 5.3.1.6), no gene assigned.
- NADP + 6-Phospho-D-gluconate ⇌ NADPH + CO2 + D-Ribulose5-phosphate in the cytosol. 6-Phospho-D-gluconate:NADP+ 2-oxidoreductase (decarboxylating) (EC 1.1.1.44), no gene assigned.
- D-Ribulose5-phosphate ⇌ D-Xylulose5-phosphate in the cytosol. D-Ribulose-5-phosphate 3-epimerase (EC 5.1.3.1), no gene assigned.
- Formaldehyde + D-Ribulose5-phosphate → D-arabino-6-Phospho-hex-3-ulose in the cytosol. D-arabino-3-Hexulose 6-phosphate formaldehyde-lyase (EC 4.1.2.-), no gene assigned.
- Ribose 1-phosphate ⇌ ribose-5-phosphate in the cytosol. D-Ribose 1,5-phosphomutase (EC 5.4.2.2, 5.4.2.7), no gene assigned.
- deoxyribose-5-phosphate ⇌ Acetaldehyde + Glyceraldehyde3-phosphate in the cytosol. 2-Deoxy-D-ribose-5-phosphate acetaldehyde-lyase (EC 4.1.2.4), no gene assigned.
- Glyceraldehyde3-phosphate + Sedoheptulose7-phosphate → ribose-5-phosphate + D-Xylulose5-phosphate in the cytosol. Sedoheptulose-7-phosphate:D-glyceraldehyde-3-phosphate (EC 2.2.1.1), no gene assigned.
- 2-Keto-3-deoxy-6-phosphogluconate ⇌ Pyruvate + Glyceraldehyde3-phosphate in the cytosol. 2-dehydro-3-deoxy-D-gluconate-6-phosphate (EC 4.1.2.14), no gene assigned.
- ATP + 2-keto-3-deoxygluconate → ADP + 2-Keto-3-deoxy-6-phosphogluconate in the cytosol. ATP:2-dehydro-3-deoxy-D-gluconate 6-phosphotransferase (EC 2.7.1.45), no gene assigned.
- NADP + beta-D-Glucose 6-phosphate ⇌ NADPH + H+ + 6-phospho-D-glucono-1-5-lactone in the cytosol. beta-D-Glucose-6-phosphate:NADP+ 1-oxoreductase (EC 1.1.1.49), no gene assigned.
- H2O + 6-phospho-D-glucono-1-5-lactone → H+ + 6-Phospho-D-gluconate in the cytosol. 6-Phospho-D-glucono-1,5-lactone lactonohydrolase (EC 3.1.1.31), no gene assigned.
- ADP + deoxyribose-5-phosphate ⇌ ATP + Thyminose in the cytosol. Deoxyribokinase (EC 2.7.1.15), no gene assigned.
- D-Glucose + Q → Gluconolactone + QH2 in the cytosol. D-glucose:ubiquinone oxidoreductase (EC 1.1.5.2), no gene assigned.
- ATP + Glycerate → ADP + 2-Phospho-D-glycerate in the cytosol. glycerate kinase (EC 2.7.1.31), no gene assigned.